iPfu, Genome-scale metabolic model of Pyrococcus furiosus Strain DSM 3638 (zhanglab/GEM-iPfu): "Amino sugar and nucleotide sugar metabolism"
Organism: an organism or community that the file does not name
6 reactions and 6 genes.

- GTP + D-Mannose 1-phosphate → Diphosphate + GDP-D-mannose in the cytosol. GTP:alpha-D-mannose-1-phosphate guanylyltransferase (EC 2.7.7.13), encoded by PF0589. PMID 26290359. "An identified enzyme has been reported in Pyrococcus horikoshii , with the bifunctional function of phosphomannose isomerase (PMI) and sugar-1-phosphate nucleotidylyltransferase (Sugar-1-P NTase) activities. The reaction of PMI make conversion between M6P and FbP, and capable of catalyzing Man-6-P and none of other sugar-6-phosphate molecules. The Sugar-1P NTase exhibit the activity of Man-1-P GTase (the substrate is Man-1-P and cofactor is GTP); while it also can catalyze glucose-1-phosphate (Glc-1-P) and glucosamine-1-phosphate (GlcN-1-P) in addition to Man-1-P, and using GTP or dGTP. The r
- UDP-D-glucuronate ⇌ CO2 + UDP-D-xylose in the cytosol. UDP-D-glucuronate carboxy-lyase (UDP-D-xylose-forming) (EC 4.1.1.35), encoded by PF1357.
- D-Mannose 6-phosphate ⇌ D-Fructose 6-phosphate (F6P) in the cytosol. D-mannose-6-phosphate aldose-ketose-isomerase, Phosphomannose isomerase (PMI) (EC 5.3.1.8), encoded by PF0589. PMID 26290359. "An identified enzyme has been reported in Pyrococcus horikoshii, with the bifunctional function of phosphomannose isomerase (PMI) and sugar-1-phosphate nucleotidylyltransferase (Sugar-1-P NTase) activities. The reaction of PMI make conversion between M6P and FbP, and capable of catalyzing Man-6-P and none of other sugar-6-phosphate molecules. The Sugar-1P NTase exhibit the activity of Man-1-P GTase (the substrate is Man-1-P and cofactor is GTP); while it also can catalyze glucose-1-phosphate (Glc-1-P) and glucosamine-1-phosphate (GlcN-1-P) in addition to Man-1-P, and using GTP or dGTP. The re
- D-Glucosamine 1-phosphate ⇌ D-Glucosamine 6-phosphate in the cytosol. D-Glucosamine 1-phosphate 1,6-phosphomutase (EC 5.4.2.10), encoded by PF0861 or PF0588.
- Acetyl-CoA (AcCoA) + D-Glucosamine 1-phosphate ⇌ Coenzyme A (CoA) + N-Acetyl-D-glucosamine 1-phosphate in the cytosol. Acetyl-CoA:D-glucosamine-1-phosphate N-acetyltransferase (EC 2.3.1.157), encoded by PF0235.
- 2-Oxoglutarate (Akg) + GDP-4-amino-4,6-dideoxy-alpha-D-mannose ⇌ L-Glutamic acid (Glu-L) + GDP-4-dehydro-6-deoxy-D-mannose in the cytosol. GDP-4-amino-4,6-dideoxy-alpha-D-mannose:2-oxoglutarate aminotransferase (EC 2.6.1.102), encoded by PF0767.